Glycolysis / Gluconeogenesis in Saccharomyces cerevisiae
Subsystem of S. cerevisiae genome-scale model (bheavner/yeast_models), a genome-scale metabolic model of Saccharomyces cerevisiae. It holds 37 reactions.

- alpha-D-glucose + ATP → ADP + alpha-D-glucose 6-phosphate in the cytoplasm. Glucokinase GLK1 (EC 2.7.1.2), no gene assigned.
- alpha-D-glucose 6-phosphate ⇌ beta-D-fructofuranose 6-phosphate in the cytoplasm. Glucose-6-phosphate isomerase (EC 5.3.1.9), no gene assigned.
- ATP + beta-D-fructofuranose 6-phosphate → ADP + beta-D-fructofuranose 1,6-bisphosphate in the cytoplasm. Phosphofructokinase 1 (EC 2.7.1.11), no gene assigned.
- beta-D-fructofuranose 1,6-bisphosphate ⇌ D-glyceraldehyde 3-phosphate + glycerone phosphate in the cytoplasm. Fructose-bisphosphate aldolase (EC 4.1.2.13), no gene assigned.
- D-glyceraldehyde 3-phosphate + NAD(+) + phosphate ⇌ 3-phospho-D-glyceroyl phosphate + NADH in the cytoplasm. Glyceraldehyde-3-phosphate dehydrogenase 1 (EC 1.2.1.12), no gene assigned.
- 3-phospho-D-glyceroyl phosphate ⇌ 2,3-bisphospho-D-glycerate in the cytoplasm. Phosphoglycerate mutase 1 (EC 5.4.2.1), no gene assigned.
- 3-phospho-D-glyceroyl phosphate + ADP ⇌ 3-phospho-D-glycerate + ATP in the cytoplasm. Phosphoglycerate kinase (EC 2.7.2.3), no gene assigned.
- 3-phospho-D-glycerate ⇌ 2-phospho-D-glycerate in the cytoplasm. Phosphoglycerate mutase 1 (EC 5.4.2.1), no gene assigned.
- 2-phospho-D-glycerate ⇌ phosphoenolpyruvate in the cytoplasm. Enolase 1 (EC 4.2.1.11), no gene assigned.
- ADP + phosphoenolpyruvate → ATP + pyruvate in the cytoplasm. Pyruvate kinase 1 (EC 2.7.1.40), no gene assigned.
- 2-phospho-D-glycerate ⇌ phosphoenolpyruvate in the cytoplasm. Enolase 2 (EC 4.2.1.11), no gene assigned.
- 2-phospho-D-glycerate ⇌ phosphoenolpyruvate in the cytoplasm. Enolase-related protein 1/2 (EC 4.2.1.11), no gene assigned.
- 2-phospho-D-glycerate ⇌ phosphoenolpyruvate in the cytoplasm. Enolase-related protein 1/2 (EC 4.2.1.11), no gene assigned.
- 2-phospho-D-glycerate ⇌ phosphoenolpyruvate in the cytoplasm. Enolase-related protein 1/2 (EC 4.2.1.11), no gene assigned.
- ADP + phosphoenolpyruvate → ATP + pyruvate in the cytoplasm. Pyruvate kinase 2 (EC 2.7.1.40), no gene assigned.
- 3-phospho-D-glycerate ⇌ 2-phospho-D-glycerate in the cytoplasm. Phosphoglycerate mutase 2 (EC 5.4.2.1), no gene assigned.
- 3-phospho-D-glycerate ⇌ 2-phospho-D-glycerate in the cytoplasm. Phosphoglycerate mutase 3 (EC 5.4.2.1), no gene assigned.
- D-glyceraldehyde 3-phosphate + NAD(+) + phosphate ⇌ 3-phospho-D-glyceroyl phosphate + NADH in the cytoplasm. Glyceraldehyde-3-phosphate dehydrogenase 2 (EC 1.2.1.12), no gene assigned.
- D-glyceraldehyde 3-phosphate + NAD(+) + phosphate ⇌ 3-phospho-D-glyceroyl phosphate + NADH in the cytoplasm. Glyceraldehyde-3-phosphate dehydrogenase 3 (EC 1.2.1.12), no gene assigned.
- glycerone phosphate ⇌ D-glyceraldehyde 3-phosphate in the cytoplasm. Triosephosphate isomerase (EC 5.3.1.1), no gene assigned.
- ATP + beta-D-fructofuranose 6-phosphate → ADP + beta-D-fructofuranose 1,6-bisphosphate in the cytoplasm. Phosphofructokinase 2 (EC 2.7.1.11), no gene assigned.
- beta-D-glucose 6-phosphate ⇌ beta-D-fructofuranose 6-phosphate in the cytoplasm. Glucose-6-phosphate isomerase (EC 5.3.1.9), no gene assigned.
- alpha-D-glucose 6-phosphate ⇌ beta-D-glucose 6-phosphate in the cytoplasm. Glucose-6-phosphate isomerase (EC 5.3.1.9), no gene assigned.
- alpha-D-mannose + ATP → ADP + D-mannose 6-phosphate in the cytoplasm. Glucokinase GLK1 (EC 2.7.1.2), no gene assigned.
- ATP + beta-D-glucose → ADP + beta-D-glucose 6-phosphate in the cytoplasm. Glucokinase GLK1 (EC 2.7.1.2), no gene assigned.
- ATP + beta-D-glucose → ADP + alpha-D-glucose 6-phosphate in the cytoplasm. Hexokinase-1 (EC 2.7.1.1), no gene assigned.
- alpha-D-glucose + ATP → ADP + alpha-D-glucose 6-phosphate in the cytoplasm. Hexokinase-1 (EC 2.7.1.1), no gene assigned.
- alpha-D-mannose + ATP → ADP + D-mannose 6-phosphate in the cytoplasm. Hexokinase-1 (EC 2.7.1.1), no gene assigned.
- ATP + D-fructose → ADP + beta-D-fructofuranose 6-phosphate in the cytoplasm. Hexokinase-1 (EC 2.7.1.1), no gene assigned.
- ATP + beta-D-glucose → ADP + alpha-D-glucose 6-phosphate in the cytoplasm. Hexokinase-2 (EC 2.7.1.1), no gene assigned.
- alpha-D-glucose + ATP → ADP + alpha-D-glucose 6-phosphate in the cytoplasm. Hexokinase-2 (EC 2.7.1.1), no gene assigned.
- alpha-D-mannose + ATP → ADP + D-mannose 6-phosphate in the cytoplasm. Hexokinase-2 (EC 2.7.1.1), no gene assigned.
- ATP + D-fructose → ADP + beta-D-fructofuranose 6-phosphate in the cytoplasm. Hexokinase-2 (EC 2.7.1.1), no gene assigned.
- lipoamide + pyruvate → CO2 + S-acetyldihydrolipoamide in the mitochondrion. Pyruvate dehydrogenase E1 component subunit alpha, mitochondrial (EC 1.2.4.1), no gene assigned.
- coenzyme A + S-acetyldihydrolipoamide → acetyl-CoA + dihydrolipoamide in the mitochondrion. Dihydrolipoyllysine-residue acetyltransferase component of pyruvate dehydrogenase complex, mitochondrial (EC 2.3.1.12), no gene assigned.
- ATP + D-tagatofuranose 6-phosphate → ADP + D-tagatofuranose 1,6-bisphosphate in the cytoplasm. Phosphofructokinase 1 (EC 2.7.1.11), no gene assigned.
- ATP + sedoheptulose 7-phosphate → ADP + sedoheptulose 1,7-bisphosphate in the cytoplasm. Phosphofructokinase 1 (EC 2.7.1.11), no gene assigned.